# Cardiolipin Biosynthesis CL(20:4(5Z,8Z,11Z,14Z)/22:5(4Z,7Z,10Z,13Z,16Z)/22:5(7Z,10Z,13Z,16Z,19Z)/18:2(9Z,12Z)) (SMP0072176, PW073192)

Organism: Mus musculus
Category: Metabolic

## Summary
Cardiolipin (CL) is an important component of the inner mitochondrial membrane where it constitutes about 20% of the total lipid composition. It is essential for the optimal function of numerous enzymes that are involved in mitochondrial energy metabolism (Wikipedia). Cardiolipin biosynthesis occurs mainly in the mitochondria, but there also exists an alternative synthesis route for CDP-diacylglycerol that takes place in the endoplasmic reticulum. This second route may supplement this pathway. All membrane-localized enzymes are coloured dark green in the image. First, dihydroxyacetone phosphate (or glycerone phosphate) from glycolysis is used by the cytosolic enzyme glycerol-3-phosphate dehydrogenase [NAD(+)] to synthesize sn-glycerol 3-phosphate. Second, the mitochondrial outer membrane enzyme glycerol-3-phosphate acyltransferase esterifies an acyl-group to the sn-1 position of sn-glycerol 3-phosphate to form 1-acyl-sn-glycerol 3-phosphate (lysophosphatidic acid or LPA). Third, the enzyme 1-acyl-sn-glycerol-3-phosphate acyltransferase converts LPA into phosphatidic acid (PA or 1,2-diacyl-sn-glycerol 3-phosphate) by esterifying an acyl-group to the sn-2 position of the glycerol backbone. PA is then transferred to the inner mitochondrial membrane to continue cardiolipin synthesis. Fourth, magnesium-dependent phosphatidate cytidylyltransferase catalyzes the conversion of PA into CDP-diacylglycerol. Fifth, CDP-diacylglycerol--glycerol-3-phosphate 3-phosphatidyltransferase synthesizes phosphatidylglycerophosphate (PGP). Sixth, phosphatidylglycerophosphatase and protein-tyrosine phosphatase dephosphorylates PGP to form phosphatidylglycerol (PG). Last, cardiolipin synthase catalyzes the synthesis of cardiolipin by transferring a phosphatidyl group from a second CDP-diacylglycerol to PG. It requires a divalent metal cation cofactor.

## Reactions and transport
1. NADH + Dihydroxyacetone phosphate + Hydrogen Ion => NAD + Glycerol 3-phosphate; catalyst: Glycerol-3-phosphate dehydrogenase [NAD(+)], cytoplasmic (Gpd1)
2. Arachidonyl-CoA + Glycerol 3-phosphate => Coenzyme A + LPA(20:4(5Z,8Z,11Z,14Z)/0:0); catalyst: Glycerol-3-phosphate acyltransferase 1, mitochondrial (Gpam)
3. Osbondoyl-CoA + LPA(20:4(5Z,8Z,11Z,14Z)/0:0) => Coenzyme A + PA(20:4(5Z,8Z,11Z,14Z)/22:5(4Z,7Z,10Z,13Z,16Z)); catalyst: 1-acyl-sn-glycerol-3-phosphate acyltransferase epsilon (Agpat5)
4. Transport: PA(20:4(5Z,8Z,11Z,14Z)/22:5(4Z,7Z,10Z,13Z,16Z)) [Mitochondrial Outer Membrane] => PA(20:4(5Z,8Z,11Z,14Z)/22:5(4Z,7Z,10Z,13Z,16Z)) [Mitochondrial Inner Membrane]
5. Cytidine triphosphate + PA(20:4(5Z,8Z,11Z,14Z)/22:5(4Z,7Z,10Z,13Z,16Z)) => Pyrophosphate + CDP-DG(20:4(5Z,8Z,11Z,14Z)/22:5(4Z,7Z,10Z,13Z,16Z)); catalyst: Phosphatidate cytidylyltransferase 2 (Cds2); EC 2.7.7.41
6. Glycerol 3-phosphate + CDP-DG(20:4(5Z,8Z,11Z,14Z)/22:5(4Z,7Z,10Z,13Z,16Z)) => Cytidine monophosphate + PGP(20:4(5Z,8Z,11Z,14Z)/22:5(4Z,7Z,10Z,13Z,16Z)); catalyst: CDP-diacylglycerol--glycerol-3-phosphate 3-phosphatidyltransferase, mitochondrial (Pgs1); EC 2.7.8.5
7. Water + PGP(20:4(5Z,8Z,11Z,14Z)/22:5(4Z,7Z,10Z,13Z,16Z)) => PG(20:4(5Z,8Z,11Z,14Z)/22:5(4Z,7Z,10Z,13Z,16Z)) + Phosphate; catalyst: Phosphatidylglycerophosphatase and protein-tyrosine phosphatase 1 (Ptpmt1)
8. PG(20:4(5Z,8Z,11Z,14Z)/22:5(4Z,7Z,10Z,13Z,16Z)) + CDP-DG(22:5(7Z,10Z,13Z,16Z,19Z)/18:2(9Z,12Z)) => Cytidine monophosphate + CL(20:4(5Z,8Z,11Z,14Z)/22:5(4Z,7Z,10Z,13Z,16Z)/22:5(7Z,10Z,13Z,16Z,19Z)/18:2(9Z,12Z)); catalyst: Cardiolipin synthase (CMP-forming) (Crls1)

## Linked pathways
Glycolysis via Dihydroxyacetone phosphate

## Proteins
Glycerol-3-phosphate acyltransferase 1, mitochondrial (Gpam, Q61586); Phosphatidylglycerophosphatase and protein-tyrosine phosphatase 1 (Ptpmt1, Q66GT5); CDP-diacylglycerol--glycerol-3-phosphate 3-phosphatidyltransferase, mitochondrial (Pgs1, Q8BHF7); Phosphatidate cytidylyltransferase 2 (Cds2, Q99L43); 1-acyl-sn-glycerol-3-phosphate acyltransferase epsilon (Agpat5, Q9D1E8); Cardiolipin synthase (CMP-forming) (Crls1, Q80ZM8); Glycerol-3-phosphate dehydrogenase [NAD(+)], cytoplasmic (Gpd1, P13707)

## Metabolites
Arachidonyl-CoA; CDP-DG(20:4(5Z,8Z,11Z,14Z)/22:5(4Z,7Z,10Z,13Z,16Z)); CDP-DG(22:5(7Z,10Z,13Z,16Z,19Z)/18:2(9Z,12Z)); CL(20:4(5Z,8Z,11Z,14Z)/22:5(4Z,7Z,10Z,13Z,16Z)/22:5(7Z,10Z,13Z,16Z,19Z)/18:2(9Z,12Z)); Coenzyme A; Cytidine monophosphate; Cytidine triphosphate; Dihydroxyacetone phosphate; Glycerol 3-phosphate; Hydrogen Ion; LPA(20:4(5Z,8Z,11Z,14Z)/0:0); NAD; NADH; Osbondoyl-CoA; PA(20:4(5Z,8Z,11Z,14Z)/22:5(4Z,7Z,10Z,13Z,16Z)); PG(20:4(5Z,8Z,11Z,14Z)/22:5(4Z,7Z,10Z,13Z,16Z)); PGP(20:4(5Z,8Z,11Z,14Z)/22:5(4Z,7Z,10Z,13Z,16Z)); Phosphate; Pyrophosphate; Water